# Phosphatidylcholine Biosynthesis PC(18:1(11Z)/18:0) (SMP0130978)

Organism: Mus musculus
Category: Metabolite Pathway / Metabolic

## Summary
Phosphatidylcholines (PC) are a class of phospholipids that incorporate a phosphocholine headgroup into a diacylglycerol backbone. They are the most abundant phospholipid in eukaryotic cell membranes and has both structural and signalling roles. In eukaryotes, there exist two phosphatidylcholine biosynthesis pathways: the Kennedy pathway and the methylation pathway. The Kennedy pathway begins with the direct phosphorylation of free choline into phosphocholine followed by conversion into CDP-choline and subsequently phosphatidylcholine. It is the major synthesis route in animals. The methylation pathway involves the 3 successive methylations of phosphatidylethanolamine to form phosphatidylcholine. The first reaction of the Kennedy pathway involves the cytosol-localized enzyme choline/ethanolamine kinase catalyzing the conversion of choline into phosphocholine. Second, choline-phosphate cytidylyltransferase, localized to the endoplasmic reticulum membrane, catalyzes the conversion of phosphocholine to CDP-choline. Last, choline/ethanolaminephosphotransferase catalyzes phosphatidylcholine biosynthesis from CDP-choline. It requires either magnesium or manganese ions as cofactors. A parallel Kennedy pathway forms phosphatidylethanolamine from ethanolamine - the only difference being a different enzyme, ethanolamine-phosphate cytidylyltransferase, catalyzing the second step. Phosphatidylethanolamine is also synthesized from phosphatidylserine in the mitochondrial membrane by phosphatidylserine decarboxylase. Phosphatidylethanolamine funnels into the methylation pathway in which phosphatidylethanolamine N-methyltransferase (PEMT) then catalyzes three sequential N-methylation steps to convert phosphatidylethanolamine to phosphatidylcholine. PEMT uses S-adenosyl-L-methionine as a methyl donor.

## Proteins
Ethanolamine-phosphate cytidylyltransferase (Pcyt2, Q922E4); Phosphatidylethanolamine N-methyltransferase (Pemt, Q61907); Phosphatidylethanolamine N-methyltransferase (Pemt, Q8R0I1); Choline-phosphate cytidylyltransferase; Choline/ethanolamine kinase; Choline/EthanolaminePhosphoTransferase

## Genes in the diagram
Chka, Cept1

## Metabolites
Adenosine diphosphate; Adenosine triphosphate; Carbon dioxide; CDP-Choline; CDP-ethanolamine; Choline; Cytidine monophosphate; Cytidine triphosphate; DG(18:1(11Z)/18:0/0:0); Ethanolamine; Hydrogen Ion; O-Phosphoethanolamine; PC(18:1(11Z)/18:0); PE(18:1(11Z)/18:0); PE-NMe(18:1(11Z)/18:0); PE-NMe2(18:1(11Z)/18:0); Phosphorylcholine; PS(18:1(11Z)/18:0); Pyrophosphate; S-Adenosylhomocysteine; S-Adenosylmethionine

## Reactions among these elements
1. Ethanolamine + Adenosine triphosphate => O-Phosphoethanolamine + Adenosine diphosphate + Hydrogen Ion; enzyme: Choline/ethanolamine kinase (Chka)
2. Cytidine triphosphate + O-Phosphoethanolamine => Pyrophosphate + CDP-ethanolamine; enzyme: Ethanolamine-phosphate cytidylyltransferase (Pcyt2)
3. CDP-ethanolamine + DG(18:1(11Z)/18:0/0:0) => Cytidine monophosphate + PE(18:1(11Z)/18:0); enzyme: Choline/ethanolaminephosphotransferase
4. S-Adenosylmethionine + PE(18:1(11Z)/18:0) => S-Adenosylhomocysteine + PE-NMe(18:1(11Z)/18:0); enzyme: Phosphatidylethanolamine N-methyltransferase
5. PE-NMe(18:1(11Z)/18:0) + S-Adenosylmethionine => PE-NMe2(18:1(11Z)/18:0) + S-Adenosylhomocysteine; enzyme: Phosphatidylethanolamine N-methyltransferase
6. S-Adenosylmethionine + PE-NMe2(18:1(11Z)/18:0) => S-Adenosylhomocysteine + PC(18:1(11Z)/18:0); enzyme: Phosphatidylethanolamine N-methyltransferase
7. Choline + Adenosine triphosphate => Phosphorylcholine + Adenosine diphosphate; enzyme: Choline/ethanolamine kinase (Chka)
8. Phosphorylcholine + Cytidine triphosphate + Hydrogen Ion => CDP-Choline + Pyrophosphate; enzyme: Choline-phosphate cytidylyltransferase (Pcyt1a)
9. CDP-Choline + DG(18:1(11Z)/18:0/0:0) => Cytidine monophosphate + Hydrogen Ion + PC(18:1(11Z)/18:0); enzyme: Choline/ethanolaminephosphotransferase
10. PS(18:1(11Z)/18:0) => PE(18:1(11Z)/18:0) + Carbon dioxide; enzyme: Phosphatidylserine decarboxylase

## References
PMID 8307580, PMID 7918629, PMID 9148929, PMID 15489334, PMID 21183079, PMID 9714798, PMID 10706593, PMID 19468303